# Galactose metabolism - Staphylococcus aureus subsp. aureus ST228/18583 (MRSA)
KEGG pathway sauy00052
Organism: Staphylococcus aureus subsp. aureus ST228/18583 (MRSA) (Prokaryotes > Bacteria > Bacilli > Staphylococcus)
The steps and any description are KEGG's general ones. This genome's genes are matched to them by orthology.
Class: Metabolism > Carbohydrate metabolism

## Galactose degradation, Leloir pathway, galactose => alpha-D-glucose-1P (module M00632, partly present)
1. D-Galactose <=> alpha-D-Galactose (R10619, EC 5.1.3.3). Catalysed by aldose 1-epimerase: SAI8T7_1017290.
2. alpha-D-Galactose => alpha-D-Galactose 1-phosphate. Reaction R01092. No gene is listed for this step.
3. alpha-D-Galactose 1-phosphate + UDP-glucose <=> UDP-alpha-D-galactose + D-Glucose 1-phosphate. Reaction R00955. No gene is listed for this step.
4. UDP-alpha-D-galactose <=> UDP-glucose. UDP-glucose <=> UDP-alpha-D-galactose (R00291, EC 5.1.3.2). Catalysed by UDP-glucose 4-epimerase: SAI8T7_1000830.

## Further reactions
* D-Tagatose 6-phosphate <=> D-Tagatose 1,6-bisphosphate. D-Tagatose 6-phosphate + ATP <=> D-Tagatose 1,6-bisphosphate + ADP (R03236, EC 2.7.1.11, 2.7.1.144). Catalysed by 6-phosphofructokinase 1: pfkA (SAI8T7_1012390); tagatose 6-phosphate kinase: lacC (SAI8T7_1016310).
* D-Tagatose 1,6-bisphosphate <=> Glycerone phosphate + D-Glyceraldehyde 3-phosphate (R01069, EC 4.1.2.40). Catalysed by tagatose 1,6-diphosphate aldolase: lacD (SAI8T7_1016300).
* D-Tagatose 6-phosphate <=> D-Tagatose 1,6-bisphosphate. CTP + D-Tagatose 6-phosphate <=> CDP + D-Tagatose 1,6-bisphosphate (R03237, EC 2.7.1.11). Catalysed by 6-phosphofructokinase 1: pfkA.
* D-Tagatose 6-phosphate <=> D-Tagatose 1,6-bisphosphate. UTP + D-Tagatose 6-phosphate <=> UDP + D-Tagatose 1,6-bisphosphate (R03238, EC 2.7.1.11). Catalysed by 6-phosphofructokinase 1: pfkA.
* D-Tagatose 6-phosphate <=> D-Tagatose 1,6-bisphosphate. ITP + D-Tagatose 6-phosphate <=> IDP + D-Tagatose 1,6-bisphosphate (R03239, EC 2.7.1.11). Catalysed by 6-phosphofructokinase 1: pfkA.
* Galactitol => Galactitol 1-phosphate. Galactitol + Protein N(pi)-phospho-L-histidine <=> Galactitol 1-phosphate + Protein histidine (R05570, EC 2.7.1.200). Catalysed by galactitol PTS system EIIA component: SAI8T7_1001880; galactitol PTS system EIIC component: gatC (SAI8T7_1001890).
* alpha-D-Glucose <=> alpha-D-Glucose 6-phosphate. ATP + alpha-D-Glucose <=> ADP + alpha-D-Glucose 6-phosphate (R01786, EC 2.7.1.2). Catalysed by glucokinase: glcK (SAI8T7_1011230).
* Lactose => Lactose 6'-phosphate. Protein N(pi)-phospho-L-histidine + Lactose <=> Protein histidine + Lactose 6'-phosphate (R04393, EC 2.7.1.207). Catalysed by lactose PTS system EIICB component: lacE (SAI8T7_1016290).
* Lactose 6'-phosphate => D-Galactose 6-phosphate. Lactose 6'-phosphate + H2O <=> beta-D-Glucose + D-Galactose 6-phosphate (R03256, EC 3.2.1.85). Catalysed by 6-phospho-beta-galactosidase: lacG (SAI8T7_1016280).
* D-Galactose 6-phosphate <=> D-Tagatose 6-phosphate (R03240, EC 5.3.1.26). Catalysed by galactose-6-phosphate isomerase: lacB (SAI8T7_1016320).
* Sucrose => D-Glucose + D-Fructose. Sucrose + H2O <=> D-Fructose + D-Glucose (R00801, EC 3.2.1.20, 3.2.1.26). Catalysed by alpha-glucosidase: SAI8T7_1010960; beta-fructofuranosidase: scrB (SAI8T7_1014970).
* Raffinose => Melibiose. Raffinose + H2O <=> Melibiose + D-Fructose (R02410, EC 3.2.1.26). Catalysed by beta-fructofuranosidase: scrB.
* Stachyose => D-Gal alpha 1->6D-Gal alpha 1->6D-Glucose. Stachyose + H2O <=> D-Gal alpha 1->6D-Gal alpha 1->6D-Glucose + D-Fructose (R03635, EC 3.2.1.26). Catalysed by beta-fructofuranosidase: scrB.
* D-Glucose 1-phosphate <=> UDP-glucose. UTP + D-Glucose 1-phosphate <=> Diphosphate + UDP-glucose (R00289, EC 2.7.7.9). Catalysed by UTP--glucose-1-phosphate uridylyltransferase: gtaB (SAI8T7_1018580).
* D-Glucose 1-phosphate <=> alpha-D-Glucose 6-phosphate (R00959, EC 5.4.2.2). Catalysed by phosphoglucomutase: SAI8T7_1018530.
